Polyketide sugar unit biosynthesis - Erwinia pyrifoliae Ep1/96
KEGG pathway epy00523
Organism: Erwinia pyrifoliae Ep1/96 (Prokaryotes > Bacteria > Enterobacteria > Erwinia)
Projected from a reference pathway through KEGG orthologs, so not all of it need apply to this organism.
Class: Metabolism > Metabolism of terpenoids and polyketides

## dTDP-L-Rha biosynthesis, Glc-1P => dTDP-L-Rha (module M00793, partly present)
1) D-Glucose 1-phosphate => dTDP-glucose. dTTP + D-Glucose 1-phosphate <=> Diphosphate + dTDP-glucose (R02328, EC 2.7.7.24). Catalysed by glucose-1-phosphate thymidylyltransferase: rmlA (EpC_01900), rffH (EpC_14000).
2) dTDP-glucose => dTDP-4-oxo-6-deoxy-D-glucose. dTDP-glucose <=> dTDP-4-oxo-6-deoxy-D-glucose + H2O (R06513, EC 4.2.1.46). Catalysed by dTDP-glucose 4,6-dehydratase: rmlB (EpC_01890), rffG (EpC_13990).
3) dTDP-4-oxo-6-deoxy-D-glucose => dTDP-4-dehydro-beta-L-rhamnose. Reaction R06514. No gene is listed for this step.
4) dTDP-4-dehydro-beta-L-rhamnose => dTDP-L-rhamnose. Reaction R02777. No gene is listed for this step.
